Cardiolipin Biosynthesis CL(11:0/16:0/19:0/23:0) (SMP0259112)

Organism: Mus musculus
Category: Metabolite Pathway / Metabolic

Summary
Cardiolipin (CL) is an important component of the inner mitochondrial membrane where it constitutes about 20% of the total lipid composition. It is essential for the optimal function of numerous enzymes that are involved in mitochondrial energy metabolism (Wikipedia). Cardiolipin biosynthesis occurs mainly in the mitochondria, but there also exists an alternative synthesis route for CDP-diacylglycerol that takes place in the endoplasmic reticulum. This second route may supplement this pathway. All membrane-localized enzymes are coloured dark green in the image. First, dihydroxyacetone phosphate (or glycerone phosphate) from glycolysis is used by the cytosolic enzyme glycerol-3-phosphate dehydrogenase [NAD(+)] to synthesize sn-glycerol 3-phosphate. Second, the mitochondrial outer membrane enzyme glycerol-3-phosphate acyltransferase esterifies an acyl-group to the sn-1 position of sn-glycerol 3-phosphate to form 1-acyl-sn-glycerol 3-phosphate (lysophosphatidic acid or LPA). Third, the enzyme 1-acyl-sn-glycerol-3-phosphate acyltransferase converts LPA into phosphatidic acid (PA or 1,2-diacyl-sn-glycerol 3-phosphate) by esterifying an acyl-group to the sn-2 position of the glycerol backbone. PA is then transferred to the inner mitochondrial membrane to continue cardiolipin synthesis. Fourth, magnesium-dependent phosphatidate cytidylyltransferase catalyzes the conversion of PA into CDP-diacylglycerol. Fifth, CDP-diacylglycerol--glycerol-3-phosphate 3-phosphatidyltransferase synthesizes phosphatidylglycerophosphate (PGP). Sixth, phosphatidylglycerophosphatase and protein-tyrosine phosphatase dephosphorylates PGP to form phosphatidylglycerol (PG). Last, cardiolipin synthase catalyzes the synthesis of cardiolipin by transferring a phosphatidyl group from a second CDP-diacylglycerol to PG. It requires a divalent metal cation cofactor.

References
PMID 3027100, PMID 3755721, PMID 3015943, PMID 1721057, PMID 16682971, PMID 16141072